pyruvate to cytochrome bd oxidase electron transfer in an organism or community that the file does not name
Subsystem of miBC2022_Adlercreutzia_aquisgranensis_DSM108611-draft (thh32/MiMiC2), a genome-scale metabolic model of an organism or community that the file does not name. It holds 3 reactions and 2 genes.

1. cytochrome oxidase bd (ubiquinol-8: 2 protons) (periplasm), EC 7.1.1.7, 1.10.3.14
   2 H+ [cytosol] + 0.5 O2 [cytosol] + Ubiquinol-8 [cytosol] -> H2O [cytosol] + 2 H+ [extracellular space] + Ubiquinone-8 [cytosol]
   Genes: NODE_6_length_162933_cov_400.537518_160148_161488

2. pyruvic (cytochrome b1) dehydrogenase, EC 1.2.5.1, 1.2.2.2
   Pyruvate + H2O + Ubiquinone-8 -> CO2 + Acetate + Ubiquinol-8  (cytosol)
   Genes: NODE_10_length_132925_cov_366.674018_77229_78929

3. ubiquinol oxidase, EC 7.1.1.7, 1.10.3.14
   4 H+ [cytosol] + O2 [cytosol] + 2 Ubiquinol-8 [cytosol] -> 2 H2O [cytosol] + 4 H+ [extracellular space] + 2 Ubiquinone-8 [cytosol]
   Genes: NODE_6_length_162933_cov_400.537518_160148_161488

Genes: NODE_6_length_162933_cov_400.537518_160148_161488, NODE_10_length_132925_cov_366.674018_77229_78929